MAPK signaling pathway - yeast in Yarrowia lipolytica CLIB122
Subsystem of matlab_r5 (LabFisUFV/lista-GEM), a genome-scale metabolic model of Yarrowia lipolytica CLIB122. It holds 6 reactions and 15 genes.

- UDP-D-glucose [cytoplasm] => (1-3)-beta-D-glucan [cell envelope] + H+ [cytoplasm] + UDP [cytoplasm]. 1,3-beta-glucan synthase (EC 2.4.1.34), encoded by YALI0C01411g or YALI0E21021g.
- 2 hydrogen peroxide => 2 H2O + oxygen in the cytoplasm. catalase (EC 1.11.1.6), encoded by YALI0E34265g or YALI0E34749g or YALI0F30987g.
- 2 hydrogen peroxide => 2 H2O + oxygen in the peroxisome. catalase (EC 1.11.1.6), encoded by YALI0E34265g or YALI0E34749g or YALI0F30987g.
- dihydroxyacetone phosphate + H+ + NADH => glycerol 3-phosphate + NAD in the cytoplasm. glycerol-3-phosphate dehydrogenase (NAD) (EC 1.1.1.8), encoded by YALI0B02948g. Reaction included due to orthology and bidirectional BLAST with S. cerevisiae gene, added by getModelFromHomology
- dihydroxyacetone phosphate + H+ + NADH => glycerol 3-phosphate + NAD in the mitochondrion. glycerol-3-phosphate dehydrogenase (NAD) (EC 1.1.1.8), encoded by YALI0B02948g. Reaction included due to orthology and bidirectional BLAST with S. cerevisiae gene, added by getModelFromHomology
- H+ + methylglyoxal + NADPH => (S)-lactaldehyde + NADP(+) in the cytoplasm. L-lactaldehyde:NADP+ 1-oxidoreductase (EC 1.1.1.-, 1.1.1.21, 1.1.1.265, 1.1.1.283), encoded by YALI0B08052g or YALI0C20251g or YALI0D07062g or YALI0D07634g or YALI0D08778g or YALI0D11616g or YALI0D12386g or YALI0F09097g or YALI0F24937g.